One subsystem of AGORA2 Helicobacter pylori Puno120, a genome-scale metabolic model of Helicobacter pylori Puno120, version 2.01: 7 reactions and 10 genes.
Reactions are grouped by the subsystem they have in other AGORA2 strains.

- ATP + H+ + Isobutyrate, 2-Methylpropanoate <=> 2-Methylpropanoyl phosphate + ADP in the cytoplasm. ATP:branched-chain-fatty-acid 1-phosphotransferase, encoded by WP_000909689.1.
- H2O + (S)-methylmalonyl-CoA(5-) <=> Methylmalonate + CoA + H+ in the cytoplasm. (S)-Methylmalonyl-CoA hydrolase, encoded by HPPN120_RS04235.
- CoA + 3-oxopropanoate + NADP+ <=> H+ + Malonyl-CoA + NADPH in the cytoplasm. 3-Oxopropanoate:NADP+ oxidoreductase (decarboxylating, CoA-acetylating), encoded by HPPN120_RS05605 or WP_000860910.1.
- Malonyl-CoA + Pyruvate <=> Acetyl-CoA + Oxaloacetate in the cytoplasm. Malonyl CoA pyruvate carboxytransferase, encoded by WP_001124586.1 or HPPN120_RS01785.
- (S)-methylmalonyl-CoA(5-) + Pyruvate <=> Oxaloacetate + Propanoyl-CoA in the cytoplasm. S 2 Methyl 3 oxopropanoyl CoA pyruvate carboxyltransferase, encoded by HPPN120_RS01785 or WP_001124586.1.
- phosphate + Propanoyl-CoA => CoA + Propanoyl phosphate in the cytoplasm. Phosphate acetyltransferase (EC 2.3.1.8), encoded by WP_001161803.1 or HPPN120_RS04300.
- ADP + Propanoyl phosphate <=> ATP + Propionate in the cytoplasm. Propionate kinase (EC 2.7.2.1), encoded by WP_000404857.1 or HPPN120_RS04295.

Subsystem: Propanoate metabolism